BPE_RA9 (Devlin-Moyer/macaw): CMP-3-deoxy-D-manno-octulosonate biosynthesis
Organism: an organism or community that the file does not name
3 reactions and 3 genes.

1. 3-deoxy-8-phosphooctulonate synthase;3-deoxy-D-manno-octulosonate 8-phosphate synthase, EC 2.5.1.55
   D-arabinofuranose 5-phosphate + phosphoenolpyruvate + H2O -> 3-deoxy-D-manno-octulosonate 8-phosphate + phosphate  (system)
   Genes: BP2388

2. arabinose-5-phosphate isomerase;D-arabinose 5-phosphate isomerase, EC 5.3.1.13
   aldehydo-D-arabinose 5-phosphate <-> D-ribulose 5-phosphate  (system)
   Genes: BP0701

3. CMP-3-deoxy-D-manno-2-octulosonate synthetase;3-deoxy-manno-octulosonate cytidylyltransferase, EC 2.7.7.38
   CTP + 3-deoxy-alpha-D-manno-2-octulosonate -> CMP-3-deoxy-beta-D-manno-octulosonate + diphosphate  (system)
   Genes: BP2768